Exchange and demand reactions in an organism or community that the file does not name
Subsystem of Salmonella_4 (cgj-tang/MAMBO_MCMC_run), a genome-scale metabolic model of an organism or community that the file does not name. It holds 166 reactions.

Boundary reactions, extracellular_0, both ways: H+; L-Aspartate; D-Glucarate; met-L-ala-L; L-Valine; Ala-Leu; Thyminose; Mg; Gly-Cys; L-methionine R-oxide; Na+; L-Glutamate; L-Lysine; Cadaverine; L-Rhamnose; Vitamin B12; Inosine; Phosphate; Gly-Tyr; Sulfate; Fumarate; Spermidine; Dulcose; Mn2+; Guanosine; L-Proline; L-Arabinose; D-Serine; Glycerol-3-phosphate; L-Histidine; K+; Cys-Gly; D-glucose-6-phosphate; ala-L-glu-L; L-Methionine; (R)-3-Hydroxybutanoate; XAN; D-Glucose; gly-asp-L; D-Fructose; L-Fucose 1-phosphate; L-Malate; L-Inositol; gamma-butyrobetaine; Carnitine; Deoxyinosine; Salicin; H2S2O3; L-Phenylalanine; Glycine; Deoxyadenosine; D-Galactonate; Ala-His; Nicotinamide ribonucleotide; Gly-Leu; D-Ribose; Xanthosine; Putrescine; Ornithine; Aminoethanol; ala-L-asp-L; H2O; GLCN; Maltohexaose; D-Mannitol; Glycerol; Xylose; Sorbitol; Ala-Gln; L-Isoleucine; L-Alanine; NH3; ocdca; L-Glutamine; BET; L-Leucine; HYXN; Galactose; L-Serine; Succinate; PAN; Fe2+; Cytidine; Phenylpropanoate; Deoxyguanosine; 2-Oxoglutarate; Cl-; gly-glu-L; Formate; GLUM; Glucuronate; Citrate; Zn2+; Uridine; Melibiose; PPi; Thymidine; Gly-Gln; gly-asn-L; L-Threonine; Cd2+; Amylotriose; Ca2+; Cytosine; D-mannose-6-phosphate; 2-keto-3-deoxygluconate; L-Methionine S-oxide; Ni2+; Hg2+; L-Arginine; Ferrichrome; D-Mucic acid; D-Galacturonate; L-Lactate; Palmitate; L-alanylglycine; N-Acetyl-D-glucosamine; Deoxyuridine; Cbl; L-Tryptophan; Nitrate; L-Idonate; Gly-Met; Uracil; Cu2+; Pb; Adenosine; Co2+; TRHL; D-Mannose; Sucrose; D-Alanine; Maltose; Gly-Phe; Thiamin; Urea; Vitamin B12r; ala-L-Thr-L; Myristic acid; D-Methionine; gly-pro-L; Allantoin; GABA; Ursin; Nitrite; L-Tyrosine; Deoxycytidine; fe3; CO2; O2.

Boundary reactions, extracellular_0, both ways: Dephospho-CoA; GTP; N2; CoA; Thiamine phosphate; Folate; TTP; Menaquinone 7; Heme; Pyridoxal; Riboflavin; S-Adenosyl-L-methionine.

Boundary reactions, cytosol_0, both ways: 4-5-dihydroxy-2-3-pentanedione; glycogen(n-1); S-Adenosyl-4-methylthio-2-oxobutanoate; Biomass.